One subsystem of SRR9274917.asm1 (Gibbons-Lab/2021_microbiome_course_data), a genome-scale metabolic model of an organism or community that the file does not name: 17 reactions and 15 genes.
The model file names no subsystems; reactions are grouped by the subsystem or pathway that their identifiers have in BiGG, VMH, KEGG or MetaCyc, so a group may be only a fragment of its pathway.

- 4-(cytidine 5'-diphospho)-2-C-methyl-D-erythritol + ATP → 2-phospho-4-(cytidine 5'-diphospho)-2-C-methyl-D-erythritol + ADP + H+ in the cytosol. 4-(cytidine 5'-diphospho)-2-C-methyl-D-erythritol kinase, encoded by k141_93_31.
- ATP + Dephospho-CoA → ADP + CoA + H+ in the cytosol. Dephospho-CoA kinase, encoded by k141_64_15.
- GTP + 3 H2O → 2 5 Diamino 6 hydroxy 4 5 phosphoribosylamino pyrimidine + Formate + 2 H+ + Diphosphate in the cytosol. GTP cyclohydrolase II, no gene assigned.
- ATP + GTP → AMP + Guanosine 3'-diphosphate 5'-triphosphate + H+ in the cytosol. ATP:GTP 3'-diphosphotransferase (EC 2.7.6.5), encoded by k141_114_15 or k141_58_11.
- 4-Amino-5-hydroxymethyl-2-methylpyrimidine + ATP → 4-Amino-2-methyl-5-phosphomethylpyrimidine + ADP + H+ in the cytosol. Hydroxymethylpyrimidine kinase (ATP), encoded by k141_70_8.
- ATP + H+ + Lipoate → Lipoyl-AMP + Diphosphate in the cytosol. Lipoate-ATP adenylate transferase, encoded by k141_115_57.
- ATP + NAD+ → ADP + NADP+ + H+ in the cytosol. NAD kinase, encoded by k141_39_45.
- ATP + Pyridoxal → ADP + Pyridoxal 5'-phosphate + H+ in the cytosol. Pyridoxal kinase, encoded by k141_70_8.
- ATP + Riboflavin C17H20N4O6 → ADP + FMN C17H19N4O9P + H+ in the cytosol. Riboflavin kinase, encoded by k141_32_18.
- ATP + FMN C17H19N4O9P + H+ → FAD + Diphosphate in the cytosol. FMN adenylyltransferase, encoded by k141_32_18.
- Fe2+ + Staphyloferrin A ⇌ Iron bound extracellular staphyloferrin A in the extracellular space. Staphyloferrin A Mediated Iron Acquisition, encoded by k141_64_19.
- Fe2+ + Staphyloferrin B ⇌ Iron bound extracellular staphyloferrin B in the extracellular space. Staphyloferrin B Mediated Iron Acquisition, encoded by k141_64_19.
- Hydrogen peroxide + Reduced thioredoxin → 2 H2O + Oxidized thioredoxin in the cytosol. Hydrogen peroxide reductase (thioredoxin) (EC 1.11.1.15, 1.11.1.16), encoded by k141_115_49 or k141_44_12 or (k141_115_49 and k141_44_12) or (k141_44_12 and k141_44_13).
- ATP + L-Cysteine + 1-deoxy-D-xylulose 5-phosphate + L-Tyrosine → 4-Hydroxy-benzyl alcohol + 4-Methyl-5-(2-phosphoethyl)-thiazole + L-Alanine + AMP + CO2 + H2O + Diphosphate + H+ in the cytosol. Thiazole phosphate synthesis, encoded by k141_58_40.
- GcvH N6-(lipoyl)lysine + Glycine + H+ → CO2 + S-Aminomethyldihydrolipoylprotein (gcvH) in the cytosol. Glycine-cleavage complex, encoded by k141_115_53.
- S-Aminomethyldihydrolipoylprotein (gcvH) + 5,6,7,8-Tetrahydrofolate → Dihydrolipolprotein (gcvH) + 5,10-Methylenetetrahydrofolate + Ammonium in the cytosol. Glycine cleavage complex, encoded by k141_115_53.
- Dihydrolipolprotein (gcvH) + NAD+ ⇌ GcvH N6-(lipoyl)lysine + H+ + NADH in the cytosol. Glycine-cleavage complex, encoded by k141_115_53 and k141_39_13.

Genes: k141_93_31, k141_64_15, k141_32_18, k141_115_53, k141_39_13, k141_114_15, k141_58_11, k141_70_8, k141_115_57, k141_39_45, k141_64_19, k141_115_49, k141_44_12, k141_44_13, k141_58_40

Subsystem: Cofactor and Prosthetic Group Metabolism